AGORA 1.03 Streptococcus thoraltensis DSM 12221: Nucleotide salvage pathway
Organism: Streptococcus thoraltensis DSM 12221
4 reactions and 4 genes.

1. Adenine Phosphoribosyltransferase, EC 2.4.2.7, 2.4.2.8
   Adenine + 5-Phospho-alpha-D-ribose 1-diphosphate -> AMP + Diphosphate  (cytosol)
   Genes: g.29709.CDS.521

2. Guanine Phosphoribosyltransferase, EC 2.4.2.22, 2.4.2.7, 2.4.2.8
   Guanine + 5-Phospho-alpha-D-ribose 1-diphosphate -> GMP + Diphosphate  (cytosol)
   Genes: g.29709.CDS.1676

3. Hypoxanthine Phosphoribosyltransferase (Hypoxanthine), EC 2.4.2.8
   Hypoxanthine + 5-Phospho-alpha-D-ribose 1-diphosphate -> IMP + Diphosphate  (cytosol)
   Genes: g.29709.CDS.1676

4. uracil phosphoribosyltransferase, EC 2.4.2.9
   5-Phospho-alpha-D-ribose 1-diphosphate + uracil -> Diphosphate + UMP  (cytosol)
   Genes: (g.29709.CDS.2084 or g.29709.CDS.1074) and g.29709.CDS.2084